Cardiolipin Biosynthesis CL(18:0/20:5(5Z,8Z,11Z,14Z,17Z)/22:5(7Z,10Z,13Z,16Z,19Z)/18:0) (SMP0213290)

Organism: Homo sapiens
Category: Metabolite Pathway / Metabolic

Description
Cardiolipin (CL) is an important component of the inner mitochondrial membrane where it constitutes about 20% of the total lipid composition. It is essential for the optimal function of numerous enzymes that are involved in mitochondrial energy metabolism (Wikipedia). Cardiolipin biosynthesis occurs mainly in the mitochondria, but there also exists an alternative synthesis route for CDP-diacylglycerol that takes place in the endoplasmic reticulum. This second route may supplement this pathway. All membrane-localized enzymes are coloured dark green in the image. First, dihydroxyacetone phosphate (or glycerone phosphate) from glycolysis is used by the cytosolic enzyme glycerol-3-phosphate dehydrogenase [NAD(+)] to synthesize sn-glycerol 3-phosphate. Second, the mitochondrial outer membrane enzyme glycerol-3-phosphate acyltransferase esterifies an acyl-group to the sn-1 position of sn-glycerol 3-phosphate to form 1-acyl-sn-glycerol 3-phosphate (lysophosphatidic acid or LPA). Third, the enzyme 1-acyl-sn-glycerol-3-phosphate acyltransferase converts LPA into phosphatidic acid (PA or 1,2-diacyl-sn-glycerol 3-phosphate) by esterifying an acyl-group to the sn-2 position of the glycerol backbone. PA is then transferred to the inner mitochondrial membrane to continue cardiolipin synthesis. Fourth, magnesium-dependent phosphatidate cytidylyltransferase catalyzes the conversion of PA into CDP-diacylglycerol. Fifth, CDP-diacylglycerol--glycerol-3-phosphate 3-phosphatidyltransferase synthesizes phosphatidylglycerophosphate (PGP). Sixth, phosphatidylglycerophosphatase and protein-tyrosine phosphatase dephosphorylates PGP to form phosphatidylglycerol (PG). Last, cardiolipin synthase catalyzes the synthesis of cardiolipin by transferring a phosphatidyl group from a second CDP-diacylglycerol to PG. It requires a divalent metal cation cofactor.

Reactions among these elements
1. Dihydroxyacetone phosphate + NADH => Glycerol 3-phosphate + NAD; catalysed by Glycerol-3-phosphate dehydrogenase [NAD(+)], cytoplasmic (GPD1)
2. CDP-DG(18:0/20:5(5Z,8Z,11Z,14Z,17Z)) + Glycerol 3-phosphate => PGP(18:0/20:5(5Z,8Z,11Z,14Z,17Z)) + Cytidine monophosphate; catalysed by CDP-diacylglycerol--glycerol-3-phosphate 3-phosphatidyltransferase, mitochondrial
3. LysoPA(18:0/0:0) + Eicosapentaenoyl-CoA => Coenzyme A + PA(18:0/20:5(5Z,8Z,11Z,14Z,17Z)); catalysed by 1-Acyl-sn-glycerol-3-phosphate acyltransferase epsilon

Proteins
Glycerol-3-phosphate dehydrogenase [NAD(+)], cytoplasmic (GPD1, P21695); 1-Acyl-sn-glycerol-3-phosphate acyltransferase epsilon (AGPAT5, Q9NUQ2); Phosphatidate cytidylyltransferase 2 (CDS2, O95674); CDP-diacylglycerol--glycerol-3-phosphate 3-phosphatidyltransferase, mitochondrial (PGS1, Q32NB8); Phosphatidylglycerophosphatase and protein-tyrosine phosphatase 1 (PTPMT1, Q8WUK0); Cardiolipin synthase (CRLS1, Q9UJA2); Glycerol-3-phosphate acyltransferase

Genes in the diagram
GPAM

Metabolites
CDP-DG(18:0/20:5(5Z,8Z,11Z,14Z,17Z)); CDP-DG(22:5(7Z,10Z,13Z,16Z,19Z)/18:0); Coenzyme A; Cytidine monophosphate; Cytidine triphosphate; Dihydroxyacetone phosphate; Eicosapentaenoyl-CoA; Glycerol 3-phosphate; Heptadecanoyl-CoA; Hydrogen Ion; LysoPA(18:0/0:0); NAD; NADH; PA(18:0/20:5(5Z,8Z,11Z,14Z,17Z)); PG(16:0/16:0); PGP(18:0/20:5(5Z,8Z,11Z,14Z,17Z)); Phosphate; Pyrophosphate; Water

References
PMID 16678169, PMID 21173190, PMID 22409430, PMID 16460752, PMID 24549054, PMID 7772607, PMID 14702039, PMID 17974005